L-isoleucine biosynthesis IV in an organism or community that the file does not name
Subsystem of BPE_RA8 (Devlin-Moyer/macaw), a genome-scale metabolic model of an organism or community that the file does not name. It holds 4 reactions and 16 genes.

reaction | equation | compartment | EC | gene rule | PMID
PROPIONATE--COA-LIGASE-RXN: propanoate:CoA ligase (AMP-forming);propionate-CoA ligase;propionyl-CoA synthetase | ATP + CoA + propanoate => AMP + diphosphate + propanoyl-CoA | system | 6.2.1.17 | BP2409 | -
ACETOOHBUTSYN-RXN: pyruvate:2-oxobutanoate acetaldehydetransferase (decarboxylating);acetohydroxybutanoate synthase;(S)-2-aceto-2-hydroxybutanoate synthase | 2-oxobutanoate + H+ + pyruvate => (S)-2-aceto-2-hydroxybutanoate + CO2 | system | 2.2.1.6 | BP0467 or BP0773 or BP0784 or BP0789 or BP0790 or BP0860 or BP1538 or BP1860 or BP3453 | -
BRANCHED-CHAINAMINOTRANSFERILEU-RXN: L-isoleucine:2-oxoglutarate aminotransferase;isoleucine transaminase;branched-chain-amino-acid aminotransferase | 2-oxoglutarate + L-isoleucine <=> (S)-3-methyl-2-oxopentanoate + L-glutamate | system | 2.6.1.42 | BP0103 or BP0769 or BP3398 or BP3571 | -
DIHYDROXYMETVALDEHYDRAT-RXN: dihydroxy-acid dehydratase;2,3-dihydroxy-3-methylvalerate hydro-lyase;(R)-2,3-dihydroxy-3-methylpentanoate dehydratase | (R)-2,3-dihydroxy-3-methylpentanoate => (S)-3-methyl-2-oxopentanoate + H2O | system | 4.2.1.9 | BP0289 or BP3043 | -

Genes: BP2409, BP0467, BP0773, BP0784, BP0789, BP0790, BP0860, BP1538, BP1860, BP3453, BP0103, BP0769, BP3398, BP3571, BP0289, BP3043